A. niger genome-scale model (opencobra/cobratoolbox): Embden-Meyerhoff-Parnas Pathway
Organism: an organism or community that the file does not name
17 reactions.

- ATP + alpha-D-Glucose => ADP + alpha-D-Glucose 6-phosphate in the cytoplasm. Hexokinase (hxk) (EC 2.7.1.1), no gene assigned.
- alpha-D-Glucose 6-phosphate <=> beta-D-Fructose 6-phosphate in the cytoplasm. Glucose-6-phosphate isomerase (EC 5.3.1.9), no gene assigned.
- beta-D-Glucose 6-phosphate <=> beta-D-Fructose 6-phosphate in the cytoplasm. Glucose-6-phosphate isomerase (EC 5.3.1.9), no gene assigned.
- ATP + beta-D-Fructose 6-phosphate => ADP + beta-D-Fructose 1,6-bisphosphate in the cytoplasm. 6-phosphofructokinase (Phosphofructokinase I, pfkA) (EC 2.7.1.11), no gene assigned.
- beta-D-Fructose 1,6-bisphosphate + H2O => beta-D-Fructose 6-phosphate + Orthophosphate in the cytoplasm. Fructose-2,6-bisphosphatase (EC 3.1.3.11), no gene assigned.
- beta-D-Fructose 1,6-bisphosphate <=> D-Glyceraldehyde 3-phosphate + Glycerone phosphate in the cytoplasm. Fructose-bisphosphate aldolase (EC 4.1.2.13), no gene assigned.
- Glycerone phosphate <=> D-Glyceraldehyde 3-phosphate in the cytoplasm. Triosephosphate isomerase (tpiA) (EC 5.3.1.1), no gene assigned.
- NAD(+) + Orthophosphate + D-Glyceraldehyde 3-phosphate <=> 1,3-Bisphospho-D-glycerate + NADH in the cytoplasm. Glyceraldehyde 3-phosphate dehydrogenase (gpdA) (EC 1.2.1.12), no gene assigned.
- 1,3-Bisphospho-D-glycerate + ADP <=> 3-Phospho-D-glycerate + ATP in the cytoplasm. Phosphoglycerate kinase (EC 2.7.2.3), no gene assigned.
- 3-Phospho-D-glycerate <=> 2-Phospho-D-glycerate in the cytoplasm. Phosphoglycerate mutase (EC 5.4.2.1), no gene assigned.
- 2-Phospho-D-glycerate <=> H2O + Phosphoenolpyruvate in the cytoplasm. Phosphopyruvate hydratase (enolase) (EC 4.2.1.11), no gene assigned.
- ADP + Phosphoenolpyruvate => ATP + Pyruvate in the cytoplasm. Pyruvate kinase (pkiA) (EC 2.7.1.40), no gene assigned.
- ATP + CO2 + H2O + Pyruvate => ADP + Oxaloacetate + Orthophosphate in the cytoplasm. Pyruvate carboxylase (pyc) (EC 6.4.1.1), no gene assigned.
- ATP + Oxaloacetate => ADP + CO2 + Phosphoenolpyruvate in the cytoplasm. Phosphoenolpyruvate carboxykinase (ATP) (EC 4.1.1.49), no gene assigned.
- alpha-D-Glucose 6-phosphate <=> beta-D-Glucose 6-phosphate in the cytoplasm. Glucose-6-phosphate isomerase (EC 5.3.1.9), no gene assigned.
- ATP + beta-D-Glucose => ADP + beta-D-Glucose 6-phosphate in the cytoplasm. Glucokinase (glkA) (EC 2.7.1.2), no gene assigned.
- ATP + CO2 + H2O + Pyruvate => ADP + Oxaloacetate + Orthophosphate in the mitochondria. Pyruvate carboxylase (EC 6.4.1.1), no gene assigned.